One subsystem of Generated from BioCyc Pathway/Genome Database (SystemsBioinformatics/pub-data), a genome-scale metabolic model of an organism or community that the file does not name: 23 reactions and 15 genes.
The model file names no subsystems; reactions are grouped by the subsystem or pathway that their identifiers have in BiGG, VMH, KEGG or MetaCyc, so a group may be only a fragment of its pathway.

reaction | equation | compartment | EC | gene rule | PMID
3-oxo-palmitoyl-[acyl-carrier protein] synthase | a myristoyl-[acp] + a malonyl-[acp] + H+ <=> a 3-oxohexadecanoyl-[acp] + CO2 + a soluble [acyl-carrier protein] | CCO-CYTOSOL | 2.3.1.41, 2.3.1.179 | (BP2439) or (BP2443) | -
hexanoyl-[acyl-carrier protein]:malonyl-[acyl-carrier-protein] | a hexanoyl-[acp] + a malonyl-[acp] + H+ <=> a 3-oxooctanoyl-[acp] + CO2 + a soluble [acyl-carrier protein] | CCO-CYTOSOL | 2.3.1.41, 2.3.1.179 | (BP2439) or (BP2443) | -
dodecanoyl-[acyl-carrier-protein]:malonyl-[acyl-carrier-protein] | a dodecanoyl-[acp] + a malonyl-[acp] + H+ <=> a 3-oxotetradecanoyl-[acp] + CO2 + a soluble [acyl-carrier protein] | CCO-CYTOSOL | 2.3.1.41, 2.3.1.85, 2.3.1.86, 2.3.1.179 | (BP0624) or (BP2439) or (BP2443) or (BP3246) | -
butyryl-[acyl-carrier protein]:malonyl-[acyl-carrier-protein] | a butanoyl-[acp] + a malonyl-[acp] + H+ <=> a 3-oxohexanoyl-[acp] + CO2 + a soluble [acyl-carrier protein] | CCO-CYTOSOL | 2.3.1.41, 2.3.1.179 | (BP2439) or (BP2443) | -
Decanoyl-[acyl-carrier protein]:malonyl-[acyl-carrier-protein] | a decanoyl-[acp] + a malonyl-[acp] + H+ <=> a 3-oxododecanoyl-[acp] + CO2 + a soluble [acyl-carrier protein] | CCO-CYTOSOL | 2.3.1.41, 2.3.1.179 | (BP2439) or (BP2443) | -
Octanoyl-[acyl-carrier protein]:malonyl-[acyl-carrier-protein] | an octanoyl-[acp] + a malonyl-[acp] + H+ <=> a 3-oxodecanoyl-[acp] + CO2 + a soluble [acyl-carrier protein] | CCO-CYTOSOL | 2.3.1.41, 2.3.1.179 | (BP2439) or (BP2443) | -
(3R)-3-Hydroxydecanoyl-[acyl-carrier-protein]:NADP+ oxidoreductase | a 3-oxodecanoyl-[acp] + NADPH + H+ => a (3R)-3-hydroxydecanoyl-[acp] + NADP+ | CCO-CYTOSOL | 1.1.1.100, 2.3.1.85, 2.3.1.86 | (BP3246) or (BP2554) or (BP2441) or (BP1785) or (BP1672) or (BP1150) or (BP1128) or (BP0624) or (BP0466) or (BP2094) or (BP0859) | -
(3R)-3-hydroxydecanoyl-[acyl-carrier protein] hydro-lyase | a (3R)-3-hydroxydecanoyl-[acp] <=> a (2E)-dec-2-enoyl-[acp] + H2O | CCO-CYTOSOL | 2.3.1.85, 2.3.1.86, 4.2.1.59 | (BP3246) or (BP0624) | -
(3R)-3-Hydroxydodecanoyl-[acyl-carrier-protein]:NADP+ oxidoreductase | a 3-oxododecanoyl-[acp] + NADPH + H+ => a (3R)-3-hydroxydodecanoyl-[acp] + NADP+ | CCO-CYTOSOL | 1.1.1.100, 2.3.1.85, 2.3.1.86 | (BP3246) or (BP2554) or (BP2441) or (BP1785) or (BP1672) or (BP1150) or (BP1128) or (BP0624) or (BP0466) or (BP2094) or (BP0859) | -
(3R)-3-Hydroxybutanoyl-[acyl-carrier-protein] hydro-lyase | a (3R)-3-hydroxydodecanoyl-[acp] <=> a (2E)-dodec-2-enoyl-[acp] + H2O | CCO-CYTOSOL | 2.3.1.85, 2.3.1.86, 4.2.1.59 | (BP3246) or (BP0624) | -
(3R)-3-Hydroxyhexanoyl-[acyl-carrier-protein]:NADP+ oxidoreductase | a 3-oxohexanoyl-[acp] + NADPH + H+ => a (3R)-3-hydroxyhexanoyl-[acp] + NADP+ | CCO-CYTOSOL | 1.1.1.100, 2.3.1.85, 2.3.1.86 | (BP3246) or (BP2554) or (BP2441) or (BP1785) or (BP1672) or (BP1150) or (BP1128) or (BP0624) or (BP0466) or (BP2094) or (BP0859) | -
(3R)-3-Hydroxybutanoyl-[acyl-carrier-protein] hydro-lyase | a (3R)-3-hydroxyhexanoyl-[acp] <=> a (2E)-hex-2-enoyl-[acp] + H2O | CCO-CYTOSOL | 2.3.1.85, 2.3.1.86, 4.2.1.59 | (BP3246) or (BP0624) | -
(3R)-3-Hydroxytetradecanoyl-[acyl-carrier-protein]:NADP+ | a 3-oxotetradecanoyl-[acp] + NADPH + H+ => a (3R)-3-hydroxytetradecanoyl-[acp] + NADP+ | CCO-CYTOSOL | 1.1.1.100, 2.3.1.85, 2.3.1.86 | (BP3246) or (BP2554) or (BP2441) or (BP1785) or (BP1672) or (BP1150) or (BP1128) or (BP0624) or (BP0466) or (BP2094) or (BP0859) | -
(3R)-3-Hydroxypalmitoyl-[acyl-carrier-protein] hydro-lyase | a (3R)-3-hydroxytetradecanoyl-[acp] <=> a (2E)-tetradec-2-enoyl-[acp] + H2O | CCO-CYTOSOL | 2.3.1.85, 2.3.1.86, 4.2.1.59 | (BP3246) or (BP0624) | -
3-oxo-octanoyl-[acyl-carrier protein] reductase | a 3-oxooctanoyl-[acp] + NADPH + H+ => a (3R)-3-hydroxyoctanoyl-[acp] + NADP+ | CCO-CYTOSOL | 1.1.1.100, 2.3.1.85, 2.3.1.86 | (BP3246) or (BP2554) or (BP2441) or (BP1785) or (BP1672) or (BP1150) or (BP1128) or (BP0624) or (BP0466) or (BP2094) or (BP0859) | -
3-oxo-palmitoyl-[acyl-carrier protein] reductase | a 3-oxohexadecanoyl-[acp] + NADPH + H+ => a (3R)-3-hydroxyhexadecanoyl-[acp] + NADP+ | CCO-CYTOSOL | 1.1.1.100, 2.3.1.85, 2.3.1.86 | (BP3246) or (BP2554) or (BP2441) or (BP1785) or (BP1672) or (BP1150) or (BP1128) or (BP0624) or (BP0466) or (BP2094) or (BP0859) | -
acetoacetyl-[acyl-carrier protein] reductase | an acetoacetyl-[acp] + NADPH + H+ => a (3R)-3-hydroxybutanoyl-[acp] + NADP+ | CCO-CYTOSOL | 1.1.1.100, 2.3.1.85, 2.3.1.86 | (BP3246) or (BP2554) or (BP2441) or (BP1785) or (BP1672) or (BP1150) or (BP1128) or (BP0624) or (BP0466) or (BP2094) or (BP0859) | -
fatty-acid--CoA ligase (dodecanoate), peroxisomal | laurate + CoA + ATP <=> lauroyl-CoA + diphosphate + AMP | CCO-CYTOSOL | 6.2.1.3 | (BP2811) or (BP1099) or (BP3246) | -
Palmitate:CoA ligase (AMP-forming) | palmitate + CoA + ATP => palmitoyl-CoA + diphosphate + AMP | CCO-CYTOSOL | 6.2.1.3 | (BP2811) or (BP1099) or (BP3246) | -
fatty-acid--CoA ligase (octadecanoate) | stearate + CoA + ATP <=> stearoyl-CoA + AMP + diphosphate | CCO-CYTOSOL | 6.2.1.3 | (BP2811) or (BP1099) or (BP3246) | -
Hexadecanoyl-[acyl-carrier-protein]:malonyl-[acyl-carrier-protein]  C-acyltransferase | a palmitoyl-[acp] + malonyl-CoA + H+ <=> a 3-oxooctadecanoyl-[acp] + CO2 + CoA | CCO-CYTOSOL | 2.3.1.41 | (BP2439) or (BP2443) | -
3-oxo-stearoyl-[acyl-carrier protein] reductase | a 3-oxooctadecanoyl-[acp] + NADPH + H+ => a (3R)-3-hydroxyoctadecanoyl-[acp] + NADP+ | CCO-CYTOSOL | 1.1.1.100, 2.3.1.86 | (BP3246) or (BP2554) or (BP2441) or (BP1785) or (BP1672) or (BP1150) or (BP1128) or (BP0624) or (BP0466) or (BP2094) or (BP0859) | -
3-hydroxystearoyl-[acyl-carrier protein] dehydratase | a (3R)-3-hydroxyoctadecanoyl-[acp] <=> a (2E)-octadec-2-enoyl-[acp] + H2O | CCO-CYTOSOL | 2.3.1.86, 4.2.1.59 | (BP3246) or (BP0624) | -

Genes: BP2439, BP2443, BP3246, BP0624, BP2554, BP2441, BP1785, BP1672, BP1150, BP1128, BP0466, BP2094, BP0859, BP2811, BP1099

Subsystem: superpathway of fatty acid biosynthesis II (plant)